A KEGG organism pathway
Organism: Lysinibacillus sp. SGAir0095 (Prokaryotes > Bacteria > Bacilli > Lysinibacillus)
Projected from a reference pathway through KEGG orthologs, so not all of it need apply to this organism.

[Reactions]
* 5-Oxoproline => L-Glutamate. ATP + 5-Oxoproline + 2 H2O <=> ADP + Orthophosphate + L-Glutamate (R00251, EC 3.5.2.9). Catalysed by 5-oxoprolinase (ATP-hydrolysing) subunit A: C1N55_11740.
* Glutathione => Glutathione disulfide. Hydrogen peroxide + 2 Glutathione <=> Glutathione disulfide + 2 H2O (R00274, EC 1.11.1.9). Catalysed by glutathione peroxidase: C1N55_01535, C1N55_12040.
* Glutathione => Cys-Gly + L-Glutamate. Glutathione + H2O <=> Cys-Gly + L-Glutamate (R00494, EC 3.4.19.13). Catalysed by gamma-glutamyltranspeptidase / glutathione hydrolase: C1N55_20040.
* Cys-Gly => Glycine + L-Cysteine. Cys-Gly + H2O <=> L-Cysteine + Glycine (R00899, EC 3.4.11.1). Catalysed by leucyl aminopeptidase: C1N55_14920.
* Glutathione + L-Amino acid => (5-L-Glutamyl)-L-amino acid + Cys-Gly. Glutathione + L-Amino acid <=> Cys-Gly + (5-L-Glutamyl)-L-amino acid (R01262, EC 2.3.2.2). Catalysed by gamma-glutamyltranspeptidase / glutathione hydrolase: C1N55_20040.
* R-S-Glutathione => R-S-Cysteinylglycine + L-Glutamate. R-S-Glutathione + H2O <=> R-S-Cysteinylglycine + L-Glutamate (R03916, EC 2.3.2.2). Catalysed by gamma-glutamyltranspeptidase / glutathione hydrolase: C1N55_20040.
* R-S-Cysteinylglycine => S-Substituted L-cysteine + Glycine. R-S-Cysteinylglycine + H2O <=> S-Substituted L-cysteine + Glycine (R04951, EC 3.4.11.1). Catalysed by leucyl aminopeptidase: C1N55_14920.
* NADP+ => NADPH. Isocitrate + NADP+ <=> 2-Oxoglutarate + CO2 + NADPH + H+ (R00267, EC 1.1.1.42). Catalysed by isocitrate dehydrogenase: C1N55_14070.

This pathway is Glutathione metabolism - Lysinibacillus sp. SGAir0095.
KEGG pathway lyg00480
Class: Metabolism > Metabolism of other amino acids
